AGORA2 Escherichia coli P0304777 10, a genome-scale metabolic model of Escherichia coli P0304777 10: subsystems with one or two reactions

Carbon fixation pathways in prokaryotes
- 3-hydroxypropanoyl-CoA(4-) ⇌ H2O + acryloyl-CoA(4-) in the cytosol. 3-Hydroxypropionyl-CoA hydro-lyase, encoded by ECP030477710_RS22865 or ECP030477710_RS14640.

Benzoate degradation
- CoA + 3-Oxoadipyl-CoA → Acetyl-CoA + Succinyl-CoA in the cytosol. 3-oxoadipyl-CoA thiolase (EC 2.3.1.174), no gene assigned.

Aminobenzoate degradation
- 4-nitrophenyl phosphate(2-) + H2O → H+ + phosphate + 4-Hydroxynitrobenzene, p-Nitrophenol in the cytosol. 4-Nitrophenyl phosphate phosphohydrolase (EC 3.1.3.1, 3.1.3.2, 3.1.3.41), encoded by ECP030477710_RS03950.
- Benzamide + H2O → benzoate + Ammonium in the cytosol. Acylamide aminohydrolase (EC 3.5.1.4), encoded by ECP030477710_RS03305.

Beta-alanine metabolism
- 4-Aminobutanal + H2O + NAD+ → 4-Aminobutanoate + 2 H+ + NADH in the cytosol. Aminobutyraldehyde Dehydrogenase (EC 1.2.1.-, 1.2.1.19, 1.2.1.3), encoded by ECP030477710_RS09660.
- L-aspartate + H+ → beta-alanine + CO2 in the cytosol. Aspartate 1-Decarboxylase (EC 4.1.1.11, 4.1.1.15), encoded by 1116171.3.551.peg.

Transport, extracellular
- Benzamide [extracellular space] ⇌ Benzamide [periplasm]. Benzamide diffusion extracellular to periplasm, no gene assigned.

Biosynthesis of siderophore group nonribosomal peptides
- H2O + Isochorismate → 2,3-Dihydro-2,3-dihydroxybenzoate + Pyruvate in the cytosol. isochorismatase (EC 3.3.2.1), encoded by ECP030477710_RS04885.
- 2,3-Dihydro-2,3-dihydroxybenzoate + NAD+ ⇌ 2,3-Dihydroxybenzoate + H+ + NADH in the cytosol. 2,3-dihydro-2,3-dihydroxybenzoate dehydrogenase (EC 1.3.1.28), encoded by ECP030477710_RS04890.

Nucleotide sugar metabolism
- dTTP + D-Glucose 1-phosphate + H+ → dTDP-glucose(2-) + Diphosphate in the cytosol. Glucose-1-Phosphate Thymidylyltransferase (EC 2.7.7.24), encoded by ECP030477710_RS03850 or ECP030477710_RS22585.
- dTDP-glucose(2-) → dTDP-4-dehydro-6-deoxy-alpha-D-glucose(2-) + H2O in the cytosol. DTDPglucose 4, 6-Dehydratase (EC 4.2.1.46), encoded by ECP030477710_RS22580.

Heparan sulfate degradation
- H2O + Lactulose → D-Fructose + D-Galactose in the cytosol. B-galactosidase (Lactulose), encoded by 1116171.3.753_12.peg.

tRNA Charging
- L-Glutamyl-tRNA(Glu) + H+ + NADPH → L-Glutamate 1-semialdehyde + NADP+ + tRNA (Glu) in the cytosol. glutamyl-tRNA reductase (EC 1.2.1.70), no gene assigned.
- ATP + L-glutamate + tRNA (Glu) → AMP + L-Glutamyl-tRNA(Glu) + Diphosphate in the cytosol. Glutamyl-tRNA synthetase (EC 6.1.1.17), encoded by ECP030477710_RS14875.

Miscellaneous
- CO2 + H2O ⇌ H+ + Bicarbonate in the cytosol. Carboxylic Acid Dissociation (EC 4.2.1.1), encoded by ECP030477710_RS02765 or ECP030477710_RS03750.

Squalene and cholesterol synthesis
- Isopentenyl diphosphate ⇌ Dimethylallyl diphosphate in the cytosol. Isopentenyl-Diphosphate D-Isomerase (EC 5.3.3.2), encoded by ECP030477710_RS17775.

Oxidative phosphorylation
- H2O + Diphosphate → H+ + 2 phosphate in the cytosol. Inorganic Diphosphatase (EC 3.6.1.1), encoded by ECP030477710_RS24910.

Selenoamino acid metabolism
- ATP + H2O + Selenide → AMP + phosphate + Selenophosphate in the cytosol. Selenophosphate Synthase (EC 2.7.9.3), encoded by ECP030477710_RS11575.

Naphthalene degradation
- Naphthyl-2-methyl-succinic acid + Succinyl-CoA ⇌ Naphthyl-2-methyl-succinyl-CoA + Succinate in the cytosol. Acetyl-CoA:acetoacetyl-CoA transferase, alpha subunit (EC 2.8.3.8) (EC 2.8.3.-), encoded by (ECP030477710_RS11200 or ECP030477710_RS14065) and (ECP030477710_RS14060 or ECP030477710_RS11200).